Biosynthesis of secondary metabolites - Cohnella sp. LGH (part 1 of 2)
KEGG pathway cohl01110
Organism: Cohnella sp. LGH (Prokaryotes > Bacteria > Bacilli > Cohnella)
Derived from the reference map by orthology, which does not show that the pathway is active here.
Only part of this genome's gene assignments is listed here.
Class: Pathway map

Valine/isoleucine biosynthesis, pyruvate => valine / 2-oxobutanoate => isoleucine (module M00019, complete in this genome)
(1) Pyruvate <=> (S)-2-Acetolactate. (S)-2-Acetolactate + CO2 <=> 2 Pyruvate (R00226, EC 2.2.1.6). Catalysed by acetolactate synthase I/III small subunit: ilvN (J4772_08310), ilvN (J4772_32925).
(2) (S)-2-Acetolactate <=> 3-Hydroxy-3-methyl-2-oxobutanoic acid (R05071, EC 1.1.1.86). Catalysed by ketol-acid reductoisomerase: ilvC (J4772_08305).
(3) 3-Hydroxy-3-methyl-2-oxobutanoic acid <=> (R)-2,3-Dihydroxy-3-methylbutanoate. (R)-2,3-Dihydroxy-3-methylbutanoate + NADP+ <=> 3-Hydroxy-3-methyl-2-oxobutanoic acid + NADPH + H+ (R04440, EC 1.1.1.86). Catalysed by ketol-acid reductoisomerase: ilvC.
* Alternative to steps 2-3: (S)-2-Acetolactate => (R)-2,3-Dihydroxy-3-methylbutanoate. (R)-2,3-Dihydroxy-3-methylbutanoate + NADP+ <=> (S)-2-Acetolactate + NADPH + H+ (R04439, EC 1.1.1.86). Catalysed by ketol-acid reductoisomerase: ilvC.
(4) (R)-2,3-Dihydroxy-3-methylbutanoate <=> 3-Methyl-2-oxobutanoic acid. (R)-2,3-Dihydroxy-3-methylbutanoate <=> 3-Methyl-2-oxobutanoic acid + H2O (R04441, EC 4.2.1.9). Catalysed by dihydroxy-acid dehydratase: J4772_05645, ilvD (J4772_12885).
(5) 3-Methyl-2-oxobutanoic acid <=> L-Valine. Reaction R01214.
(6) New starting compound: 2-Oxobutanoate <=> (S)-2-Aceto-2-hydroxybutanoate. Pyruvate + 2-Oxobutanoate <=> (S)-2-Aceto-2-hydroxybutanoate + CO2 (R08648, EC 2.2.1.6). Catalysed by acetolactate synthase I/III small subunit: ilvN.
(7) (S)-2-Aceto-2-hydroxybutanoate <=> (R)-3-Hydroxy-3-methyl-2-oxopentanoate (R05069, EC 1.1.1.86). Catalysed by ketol-acid reductoisomerase: ilvC.
(8) (R)-3-Hydroxy-3-methyl-2-oxopentanoate <=> (R)-2,3-Dihydroxy-3-methylpentanoate. (R)-2,3-Dihydroxy-3-methylpentanoate + NADP+ <=> (R)-3-Hydroxy-3-methyl-2-oxopentanoate + NADPH + H+ (R05068, EC 1.1.1.86). Catalysed by ketol-acid reductoisomerase: ilvC.
(9) (R)-2,3-Dihydroxy-3-methylpentanoate <=> (S)-3-Methyl-2-oxopentanoic acid. (R)-2,3-Dihydroxy-3-methylpentanoate <=> (S)-3-Methyl-2-oxopentanoic acid + H2O (R05070, EC 4.2.1.9). Catalysed by dihydroxy-acid dehydratase: J4772_05645, ilvD.
(10) (S)-3-Methyl-2-oxopentanoic acid <=> L-Isoleucine. Reaction R02199.

Heme biosynthesis, plants and bacteria, glutamate => heme (module M00121, complete in this genome)
(1) L-Glutamate <=> L-Glutamyl-tRNA(Glu). tRNA(Glu) + L-Glutamate + ATP <=> L-Glutamyl-tRNA(Glu) + Diphosphate + AMP (R05578, EC 6.1.1.17). Catalysed by glutamyl-tRNA synthetase: gluQ (J4772_04820).
(2) L-Glutamyl-tRNA(Glu) <=> (S)-4-Amino-5-oxopentanoate. Reaction R04109.
(3) (S)-4-Amino-5-oxopentanoate <=> 5-Aminolevulinate. 5-Aminolevulinate <=> (S)-4-Amino-5-oxopentanoate (R02272, EC 5.4.3.8). Catalysed by glutamate-1-semialdehyde 2,1-aminomutase: J4772_05625, J4772_25880.
(4) 5-Aminolevulinate <=> Porphobilinogen. 2 5-Aminolevulinate <=> Porphobilinogen + 2 H2O (R00036, EC 4.2.1.24). Catalysed by porphobilinogen synthase: hemB (J4772_06725).
(5) Porphobilinogen <=> Hydroxymethylbilane. 4 Porphobilinogen + H2O <=> Hydroxymethylbilane + 4 Ammonia (R00084, EC 2.5.1.61). Catalysed by hydroxymethylbilane synthase: hemC (J4772_06735).
(6) Hydroxymethylbilane <=> Uroporphyrinogen III. Hydroxymethylbilane <=> Uroporphyrinogen III + H2O (R03165, EC 4.2.1.75). Catalysed by uroporphyrinogen III methyltransferase / synthase: cobA (J4772_06730).
(7) Uroporphyrinogen III <=> Coproporphyrinogen III. Uroporphyrinogen III <=> Coproporphyrinogen III + 4 CO2 (R03197, EC 4.1.1.37). Catalysed by uroporphyrinogen decarboxylase: hemE (J4772_18655).
(8) Coproporphyrinogen III <=> Protoporphyrinogen IX. Reaction R03220 or R06895.
(9) Protoporphyrinogen IX <=> Protoporphyrin. Protoporphyrinogen IX + 3 Oxygen <=> Protoporphyrin + 3 Hydrogen peroxide (R03222, EC 1.3.3.4). Catalysed by protoporphyrinogen/coproporphyrinogen III oxidase: hemG (J4772_12030), hemG (J4772_18645).
(10) Protoporphyrin <=> Heme. Reaction R00310.

Lysine biosynthesis, DAP aminotransferase pathway, aspartate => lysine (module M00527, complete in this genome)
(1) L-Aspartate <=> 4-Phospho-L-aspartate. ATP + L-Aspartate <=> ADP + 4-Phospho-L-aspartate (R00480, EC 2.7.2.4). Catalysed by aspartate kinase: dapG (J4772_16330).
(2) 4-Phospho-L-aspartate <=> L-Aspartate 4-semialdehyde. L-Aspartate 4-semialdehyde + Orthophosphate + NADP+ <=> 4-Phospho-L-aspartate + NADPH + H+ (R02291, EC 1.2.1.11). Catalysed by aspartate-semialdehyde dehydrogenase: asd (J4772_14660).
(3) L-Aspartate 4-semialdehyde <=> (2S,4S)-4-Hydroxy-2,3,4,5-tetrahydrodipicolinate. Reaction R10147.
(4) (2S,4S)-4-Hydroxy-2,3,4,5-tetrahydrodipicolinate <=> 2,3,4,5-Tetrahydrodipicolinate. 2,3,4,5-Tetrahydrodipicolinate + NAD+ + H2O <=> (2S,4S)-4-Hydroxy-2,3,4,5-tetrahydrodipicolinate + NADH + H+ (R04198, EC 1.17.1.8). Catalysed by 4-hydroxy-tetrahydrodipicolinate reductase: J4772_11085. Alternatively: 2,3,4,5-Tetrahydrodipicolinate + NADP+ + H2O <=> (2S,4S)-4-Hydroxy-2,3,4,5-tetrahydrodipicolinate + NADPH + H+ (R04199, EC 1.17.1.8). Catalysed by 4-hydroxy-tetrahydrodipicolinate reductase: J4772_11085.
(5) 2,3,4,5-Tetrahydrodipicolinate <=> LL-2,6-Diaminoheptanedioate. Reaction R07613.
(6) LL-2,6-Diaminoheptanedioate <=> meso-2,6-Diaminoheptanedioate (R02735, EC 5.1.1.7). Catalysed by diaminopimelate epimerase: J4772_17105.
(7) meso-2,6-Diaminoheptanedioate <=> L-Lysine. meso-2,6-Diaminoheptanedioate <=> L-Lysine + CO2 (R00451, EC 4.1.1.20). Catalysed by diaminopimelate decarboxylase: lysA (J4772_10565).

Shikimate pathway, phosphoenolpyruvate + erythrose-4P => chorismate (module M00022, complete in this genome)
(1) Phosphoenolpyruvate + D-Erythrose 4-phosphate <=> 2-Dehydro-3-deoxy-D-arabino-heptonate 7-phosphate. Phosphoenolpyruvate + D-Erythrose 4-phosphate + H2O <=> 2-Dehydro-3-deoxy-D-arabino-heptonate 7-phosphate + Orthophosphate (R01826, EC 2.5.1.54). Catalysed by 3-deoxy-7-phosphoheptulonate synthase: aroF (J4772_07830).
(2) 2-Dehydro-3-deoxy-D-arabino-heptonate 7-phosphate <=> 3-Dehydroquinate. 2-Dehydro-3-deoxy-D-arabino-heptonate 7-phosphate <=> 3-Dehydroquinate + Orthophosphate (R03083, EC 4.2.3.4). Catalysed by 3-dehydroquinate synthase: aroB (J4772_10935).
(3) 3-Dehydroquinate <=> 3-Dehydroshikimate. 3-Dehydroquinate <=> 3-Dehydroshikimate + H2O (R03084, EC 4.2.1.10). Catalysed by 3-dehydroquinate dehydratase II: aroQ (J4772_10165).
(4) 3-Dehydroshikimate <=> Shikimate. Shikimate + NADP+ <=> 3-Dehydroshikimate + NADPH + H+ (R02413, EC 1.1.1.25). Catalysed by shikimate dehydrogenase: aroE (J4772_18275).
(5) Shikimate <=> Shikimate 3-phosphate. Reaction R02412.
(6) Shikimate 3-phosphate <=> 5-O-(1-Carboxyvinyl)-3-phosphoshikimate. Phosphoenolpyruvate + Shikimate 3-phosphate <=> Orthophosphate + 5-O-(1-Carboxyvinyl)-3-phosphoshikimate (R03460, EC 2.5.1.19). Catalysed by 3-phosphoshikimate 1-carboxyvinyltransferase: aroA (J4772_17305).
(7) 5-O-(1-Carboxyvinyl)-3-phosphoshikimate <=> Chorismate. 5-O-(1-Carboxyvinyl)-3-phosphoshikimate <=> Chorismate + Orthophosphate (R01714, EC 4.2.3.5). Catalysed by chorismate synthase: aroC (J4772_00275), aroC (J4772_10930).

Histidine biosynthesis, PRPP => histidine (module M00026, complete in this genome)
(1) 5-Phospho-alpha-D-ribose 1-diphosphate <=> 1-(5-Phospho-D-ribosyl)-ATP. Reaction R01071.
(2) 1-(5-Phospho-D-ribosyl)-ATP <=> Phosphoribosyl-AMP. Reaction R04035.
(3) Phosphoribosyl-AMP <=> 5-(5-Phospho-D-ribosylaminoformimino)-1-(5-phosphoribosyl)-imidazole-4-carboxamide. Reaction R04037.
(4) 5-(5-Phospho-D-ribosylaminoformimino)-1-(5-phosphoribosyl)-imidazole-4-carboxamide <=> N-(5'-Phospho-D-1'-ribulosylformimino)-5-amino-1-(5''-phospho-D-ribosyl)-4-imidazolecarboxamide (R04640, EC 5.3.1.16). Catalysed by phosphoribosylformimino-5-aminoimidazole carboxamide ribotide isomerase: hisA (J4772_32190).
(5) N-(5'-Phospho-D-1'-ribulosylformimino)-5-amino-1-(5''-phospho-D-ribosyl)-4-imidazolecarboxamide <=> D-erythro-1-(Imidazol-4-yl)glycerol 3-phosphate. N-(5'-Phospho-D-1'-ribulosylformimino)-5-amino-1-(5''-phospho-D-ribosyl)-4-imidazolecarboxamide + L-Glutamine <=> D-erythro-1-(Imidazol-4-yl)glycerol 3-phosphate + 1-(5'-Phosphoribosyl)-5-amino-4-imidazolecarboxamide + L-Glutamate (R04558, EC 4.3.2.10). Catalysed by imidazole glycerol-phosphate synthase subunit HisF: hisF (J4772_32185); imidazole glycerol-phosphate synthase subunit HisH: hisH (J4772_32195).
(6) D-erythro-1-(Imidazol-4-yl)glycerol 3-phosphate <=> 3-(Imidazol-4-yl)-2-oxopropyl phosphate. D-erythro-1-(Imidazol-4-yl)glycerol 3-phosphate <=> 3-(Imidazol-4-yl)-2-oxopropyl phosphate + H2O (R03457, EC 4.2.1.19). Catalysed by imidazoleglycerol-phosphate dehydratase: hisB (J4772_32200).
(7) 3-(Imidazol-4-yl)-2-oxopropyl phosphate <=> L-Histidinol phosphate. Reaction R03243.
(8) L-Histidinol phosphate <=> L-Histidinol. Reaction R03013.
(9) L-Histidinol <=> L-Histidinal. L-Histidinol + NAD+ <=> L-Histidinal + NADH + H+ (R03012, EC 1.1.1.23). Catalysed by histidinol dehydrogenase: hisD (J4772_32205).
(10) L-Histidinal <=> L-Histidine. L-Histidinal + H2O + NAD+ <=> L-Histidine + NADH + H+ (R01163, EC 1.1.1.23). Catalysed by histidinol dehydrogenase: hisD.

Leucine biosynthesis, 2-oxoisovalerate => 2-oxoisocaproate (module M00432, complete in this genome)
(1) 3-Methyl-2-oxobutanoic acid + Acetyl-CoA <=> alpha-Isopropylmalate. Reaction R01213.
(2) alpha-Isopropylmalate <=> (2R,3S)-3-Isopropylmalate. alpha-Isopropylmalate <=> 2-Isopropylmaleate + H2O (R03968, EC 4.2.1.33). Catalysed by 3-isopropylmalate/(R)-2-methylmalate dehydratase large subunit: leuC (J4772_11640); 3-isopropylmalate/(R)-2-methylmalate dehydratase small subunit: leuD (J4772_11645). Then: (2R,3S)-3-Isopropylmalate <=> 2-Isopropylmaleate + H2O (R04001, EC 4.2.1.33). Catalysed by 3-isopropylmalate/(R)-2-methylmalate dehydratase large subunit: leuC; 3-isopropylmalate/(R)-2-methylmalate dehydratase small subunit: leuD.
(3) (2R,3S)-3-Isopropylmalate => 4-Methyl-2-oxopentanoate. (2R,3S)-3-Isopropylmalate + NAD+ <=> (2S)-2-Isopropyl-3-oxosuccinate + NADH + H+ (R04426, EC 1.1.1.85). Catalysed by 3-isopropylmalate dehydrogenase: leuB (J4772_08295). Then: 4-Methyl-2-oxopentanoate + CO2 <=> (2S)-2-Isopropyl-3-oxosuccinate (R01652). Non-enzymatic.

Cysteine biosynthesis, serine => cysteine (module M00021, complete in this genome)
(1) L-Serine <=> O-Acetyl-L-serine. L-Serine + Acetyl-CoA <=> O-Acetyl-L-serine + CoA (R00586, EC 2.3.1.30). Catalysed by serine O-acetyltransferase: cysE (J4772_32645).
(2) O-Acetyl-L-serine + Hydrogen sulfide <=> L-Cysteine. O-Acetyl-L-serine + Hydrogen sulfide <=> L-Cysteine + Acetate (R00897, EC 2.5.1.47). Catalysed by cysteine synthase: cysK (J4772_00775), cysK (J4772_08075).

dTDP-L-Rha biosynthesis, Glc-1P => dTDP-L-Rha (module M00793, complete in this genome)
(1) D-Glucose 1-phosphate <=> dTDP-glucose. Reaction R02328.
(2) dTDP-glucose <=> dTDP-4-oxo-6-deoxy-D-glucose. dTDP-glucose <=> dTDP-4-oxo-6-deoxy-D-glucose + H2O (R06513, EC 4.2.1.46). Catalysed by dTDP-glucose 4,6-dehydratase: rfbB (J4772_33365).
(3) dTDP-4-oxo-6-deoxy-D-glucose <=> dTDP-4-dehydro-beta-L-rhamnose (R06514, EC 5.1.3.13). Catalysed by dTDP-4-dehydrorhamnose 3,5-epimerase: rfbC (J4772_33370).
(4) dTDP-4-dehydro-beta-L-rhamnose <=> dTDP-L-rhamnose. Reaction R02777.

Glyoxylate cycle (module M00012, partly present)
(1) Acetyl-CoA + Oxaloacetate <=> Citrate. Citrate + CoA <=> Acetyl-CoA + H2O + Oxaloacetate (R00351, EC 2.3.3.5). Catalysed by 2-methylcitrate synthase: citZ (J4772_19650).
(2) Citrate <=> cis-Aconitate. Citrate <=> cis-Aconitate + H2O (R01325, EC 4.2.1.3). Catalysed by aconitate hydratase A / 2-methylisocitrate dehydratase: acnA (J4772_27335).
(3) cis-Aconitate <=> Isocitrate. Isocitrate <=> cis-Aconitate + H2O (R01900, EC 4.2.1.3). Catalysed by aconitate hydratase A / 2-methylisocitrate dehydratase: acnA.
(4) Isocitrate <=> Glyoxylate. Reaction R00479.
(5) Acetyl-CoA + Glyoxylate => (S)-Malate. Reaction R00472 or R00473 then R10612.
(6) (S)-Malate <=> Oxaloacetate. (S)-Malate + NAD+ <=> Oxaloacetate + NADH + H+ (R00342, EC 1.1.1.37). Catalysed by malate dehydrogenase: mdh (J4772_19640).

Ornithine-ammonia cycle (module M00978, partly present)
(1) Ammonia <=> L-Glutamine. ATP + L-Glutamate + Ammonia <=> ADP + Orthophosphate + L-Glutamine (R00253, EC 6.3.1.2). Catalysed by glutamine synthetase: glnA (J4772_07825), glnA (J4772_12130).
(2) L-Glutamine <=> Carbamoyl phosphate. 2 ATP + L-Glutamine + HCO3- + H2O <=> 2 ADP + Orthophosphate + L-Glutamate + Carbamoyl phosphate (R00575, EC 6.3.5.5). Catalysed by carbamoyl-phosphate synthase large subunit: carB (J4772_17570); carbamoyl-phosphate synthase small subunit: carA (J4772_17575).
(3) Carbamoyl phosphate <=> L-Citrulline. Carbamoyl phosphate + L-Ornithine <=> Orthophosphate + L-Citrulline (R01398, EC 2.1.3.3). Catalysed by ornithine carbamoyltransferase: argF (J4772_33065).
(4) L-Citrulline <=> N-(L-Arginino)succinate. Reaction R01954.
(5) N-(L-Arginino)succinate <=> L-Arginine. N-(L-Arginino)succinate <=> Fumarate + L-Arginine (R01086, EC 4.3.2.1). Catalysed by argininosuccinate lyase: argH (J4772_02630), argH (J4772_33055).
(6) L-Arginine <=> CO2 + Ammonia. Reaction R13308.

C10-C20 isoprenoid biosynthesis, bacteria (module M00364, partly present)
(1) Dimethylallyl diphosphate + Isopentenyl diphosphate <=> Geranyl diphosphate. Dimethylallyl diphosphate + Isopentenyl diphosphate <=> Diphosphate + Geranyl diphosphate (R01658, EC 2.5.1.1). Catalysed by geranylgeranyl diphosphate synthase, type II: J4772_10285.
(2) Geranyl diphosphate + Isopentenyl diphosphate <=> trans,trans-Farnesyl diphosphate. Geranyl diphosphate + Isopentenyl diphosphate <=> Diphosphate + trans,trans-Farnesyl diphosphate (R02003, EC 2.5.1.10). Catalysed by geranylgeranyl diphosphate synthase, type II: J4772_10285.
(3) trans,trans-Farnesyl diphosphate + Isopentenyl diphosphate <=> Geranylgeranyl diphosphate. trans,trans-Farnesyl diphosphate + Isopentenyl diphosphate <=> Diphosphate + Geranylgeranyl diphosphate (R02061, EC 2.5.1.29). Catalysed by geranylgeranyl diphosphate synthase, type II: J4772_10285.

Phenylalanine biosynthesis, chorismate => phenylpyruvate => phenylalanine (module M00024, partly present)
(1) Chorismate <=> Prephenate (R01715, EC 5.4.99.5). Catalysed by chorismate mutase: aroH (J4772_10940).
(2) Prephenate <=> Phenylpyruvate. Prephenate <=> Phenylpyruvate + H2O + CO2 (R01373, EC 4.2.1.51). Catalysed by prephenate dehydratase: pheA (J4772_06570).
(3) Phenylpyruvate <=> L-Phenylalanine. Reaction R00694.

Further reactions
* trans,trans-Farnesyl diphosphate <=> Presqualene diphosphate. 2 trans,trans-Farnesyl diphosphate <=> Diphosphate + Presqualene diphosphate (R00702, EC 2.5.1.96). Catalysed by 4,4'-diapophytoene synthase: J4772_05580.
* 15-cis-Phytoene <=> all-trans-Phytofluene. 15-cis-Phytoene + Acceptor <=> all-trans-Phytofluene + Reduced acceptor (R09692, EC 1.3.99.28, 1.3.99.29, 1.3.99.31). Catalysed by phytoene desaturase: crtI (J4772_05560).
* all-trans-Phytofluene <=> all-trans-zeta-Carotene. all-trans-Phytofluene + Acceptor <=> all-trans-zeta-Carotene + Reduced acceptor (R04787, EC 1.3.99.28, 1.3.99.29, 1.3.99.31). Catalysed by phytoene desaturase: crtI.
* all-trans-zeta-Carotene <=> all-trans-Neurosporene. all-trans-zeta-Carotene + Reduced acceptor + Oxygen <=> all-trans-Neurosporene + 2 H2O + Acceptor (R04798, EC 1.3.99.26, 1.3.99.28, 1.3.99.31). Catalysed by phytoene desaturase: crtI.
* all-trans-Neurosporene <=> Lycopene. all-trans-Neurosporene + Reduced acceptor + Oxygen <=> Lycopene + Acceptor + 2 H2O (R04800, EC 1.3.99.26, 1.3.99.31). Catalysed by phytoene desaturase: crtI.
* Glycolate + Oxygen <=> Glyoxylate + Hydrogen peroxide (R00475, EC 1.1.3.15). Catalysed by glycolate dehydrogenase FAD-linked subunit: J4772_07395.
* Glycine <=> Ammonia. Glycine + Tetrahydrofolate + NAD+ <=> 5,10-Methylenetetrahydrofolate + Ammonia + CO2 + NADH + H+ (R01221, EC 1.4.1.27). Catalysed by glycine cleavage system P protein (glycine dehydrogenase) subunit 1: gcvPA (J4772_29465); dihydrolipoyl dehydrogenase: lpdA (J4772_10350), lpdA (J4772_12305).
* 2,5-Diamino-6-(5-phospho-D-ribosylamino)pyrimidin-4(3H)-one <=> 5-Amino-6-(5'-phosphoribosylamino)uracil. 2,5-Diamino-6-(5-phospho-D-ribosylamino)pyrimidin-4(3H)-one + H2O <=> 5-Amino-6-(5'-phosphoribosylamino)uracil + Ammonia (R03459, EC 3.5.4.26). Catalysed by diaminohydroxyphosphoribosylaminopyrimidine deaminase / 5-amino-6-(5-phosphoribosylamino)uracil reductase: ribD (J4772_10580).
* 5-Amino-6-(5'-phosphoribosylamino)uracil <=> 5-Amino-6-(5'-phospho-D-ribitylamino)uracil. 5-Amino-6-(5'-phospho-D-ribitylamino)uracil + NADP+ <=> 5-Amino-6-(5'-phosphoribosylamino)uracil + NADPH + H+ (R03458, EC 1.1.1.193). Catalysed by diaminohydroxyphosphoribosylaminopyrimidine deaminase / 5-amino-6-(5-phosphoribosylamino)uracil reductase: ribD.
* 6,7-Dimethyl-8-(D-ribityl)lumazine <=> Riboflavin. 2 6,7-Dimethyl-8-(D-ribityl)lumazine <=> Riboflavin + 5-Amino-6-(1-D-ribitylamino)uracil (R00066, EC 2.5.1.9). Catalysed by riboflavin synthase: ribE (J4772_10585).
* 2-C-Methyl-D-erythritol 2,4-cyclodiphosphate <=> 1-Hydroxy-2-methyl-2-butenyl 4-diphosphate. 2-C-Methyl-D-erythritol 2,4-cyclodiphosphate + 2 Reduced ferredoxin <=> 1-Hydroxy-2-methyl-2-butenyl 4-diphosphate + H2O + 2 Oxidized ferredoxin (R08689, EC 1.17.7.1). Catalysed by (E)-4-hydroxy-3-methylbut-2-enyl-diphosphate synthase: ispG (J4772_06790).
* 2-C-Methyl-D-erythritol 2,4-cyclodiphosphate <=> 1-Hydroxy-2-methyl-2-butenyl 4-diphosphate. 1-Hydroxy-2-methyl-2-butenyl 4-diphosphate + H2O + Oxidized flavodoxin <=> 2-C-Methyl-D-erythritol 2,4-cyclodiphosphate + Reduced flavodoxin (R10859, EC 1.17.7.3). Catalysed by (E)-4-hydroxy-3-methylbut-2-enyl-diphosphate synthase: ispG.
* Uroporphyrinogen III <=> Precorrin 2. 2 S-Adenosyl-L-methionine + Uroporphyrinogen III <=> 2 S-Adenosyl-L-homocysteine + Precorrin 2 (R03194, EC 2.1.1.107). Catalysed by uroporphyrinogen III methyltransferase / synthase: cobA.
* O-Phospho-L-serine <=> N-[(2S)-2-Amino-2-carboxyethyl]-L-glutamate. O-Phospho-L-serine + L-Glutamate <=> N-[(2S)-2-Amino-2-carboxyethyl]-L-glutamate + Orthophosphate (R11705, EC 2.5.1.140). Catalysed by N-(2-amino-2-carboxyethyl)-L-glutamate synthase: sbnA (J4772_00360).
* ADP-glucose <=> Amylose. ADP-glucose + Amylose <=> ADP + Amylose (R02421, EC 2.4.1.21). Catalysed by starch synthase: glgA (J4772_10010).
* Amylose <=> Starch (R02110, EC 2.4.1.18). Catalysed by 1,4-alpha-glucan branching enzyme: glgB (J4772_09995).
* Chorismate <=> Anthranilate. Chorismate + Ammonia <=> Anthranilate + Pyruvate + H2O (R00985, EC 4.1.3.27). Catalysed by anthranilate synthase component I: trpE (J4772_10955).
* Chorismate <=> Anthranilate. Chorismate + L-Glutamine <=> Anthranilate + Pyruvate + L-Glutamate (R00986, EC 4.1.3.27). Catalysed by anthranilate synthase component I: trpE.
* N-(5-Phospho-D-ribosyl)anthranilate <=> 1-(2-Carboxyphenylamino)-1-deoxy-D-ribulose 5-phosphate (R03509, EC 5.3.1.24). Catalysed by phosphoribosylanthranilate isomerase: J4772_10970.
* 1-(2-Carboxyphenylamino)-1-deoxy-D-ribulose 5-phosphate <=> Indoleglycerol phosphate. 1-(2-Carboxyphenylamino)-1-deoxy-D-ribulose 5-phosphate <=> Indoleglycerol phosphate + CO2 + H2O (R03508, EC 4.1.1.48). Catalysed by indole-3-glycerol phosphate synthase: trpC (J4772_10965).
* 3-Methyl-2-oxobutanoic acid <=> 2-Dehydropantoate. 5,10-Methylenetetrahydrofolate + 3-Methyl-2-oxobutanoic acid + H2O <=> Tetrahydrofolate + 2-Dehydropantoate (R01226, EC 2.1.2.11). Catalysed by 3-methyl-2-oxobutanoate hydroxymethyltransferase: panB (J4772_11115).
* L-2,3-Diaminopropanoate <=> N3-Fumaroyl-L-2,3-diaminopropanoate. ATP + Fumarate + L-2,3-Diaminopropanoate <=> AMP + Diphosphate + N3-Fumaroyl-L-2,3-diaminopropanoate (R10940, EC 6.3.2.46). Catalysed by fumarate---(S)-2,3-diaminopropanoate ligase: J4772_00365.
* Fe-coproporphyrin III <=> Heme. Fe-coproporphyrin III + 2 S-Adenosyl-L-methionine <=> Heme + 2 CO2 + 2 5'-Deoxyadenosine + 2 L-Methionine (R12002, EC 1.3.98.6). Catalysed by AdoMet-dependent heme synthase: J4772_12025.
* L-Arogenate <=> L-Phenylalanine. L-Arogenate <=> L-Phenylalanine + H2O + CO2 (R00691, EC 4.2.1.51). Catalysed by prephenate dehydratase: pheA.
